Benzoate degradation in Loigolactobacillus coryniformis subsp. torquens DSM 20004 = KCTC 3535
Subsystem of Lactobacillus coryniformis subsp. torquens DSM 20004 = KCTC 3535 (Tjmoutinho/Lactobacillus), a genome-scale metabolic model of Loigolactobacillus coryniformis subsp. torquens DSM 20004 = KCTC 3535. It holds 4 reactions and 2 genes.
The model file names no subsystems; reactions are grouped by the subsystem or pathway that their identifiers have in BiGG, VMH, KEGG or MetaCyc, so a group may be only a fragment of its pathway.

reaction | equation | compartment | EC | gene rule | PMID
rxn11610 | H2O + 4-Carboxy-2-hydroxymuconate semialdehyde <=> Formate + H+ + 4-Methylene-2-oxoglutarate | cytosol | 3.7.1.- | 1423822_._7_._peg_._807 | -
4-Carboxymuconolactone carboxy-lyase | H+ + 4-Carboxymuconolactone => CO2 + 3-oxoadipate-enol-lactone | cytosol | 4.1.1.44 | 1423822_._7_._peg_._2473 | -
rxn03873 | 2 H2O + 6-Ketoxycyclohex-1-ene-1-carboxyl-CoA <=> H+ + 3-Hydroxypimelyl-CoA | cytosol | 3.7.1.-, 3.7.1.21 | 1423822_._7_._peg_._807 | -
4-hydroxybenzoate,NADH:oxygen oxidoreductase (1-hydroxylating, decarboxylating) | H2O + NAD + CO2 + Quinol => NADH + O2 + 2 H+ + 4-Hydroxybenzoate | cytosol | 1.14.13.64 | - | -